YK0002 (franciscozorrilla/melanie_screen_GEMs): Cysteine Metabolism
Organism: an organism or community that the file does not name
12 reactions and 12 genes.
The model file names no subsystems; reactions are grouped by the subsystem or pathway that their identifiers have in BiGG, VMH, KEGG or MetaCyc, so a group may be only a fragment of its pathway.

- Cys-Gly + H2O → L-Cysteine + Glycine in the cytosol. Alanyl aminopeptidase (cys-gly) (EC 3.4.13.18), encoded by NZ_CP030105_1_1508 or NZ_CP030105_1_417.
- O-Acetyl-L-serine + Reduced thioredoxin + Thiosulfate ⇌ Acetate + L-Cysteine + H+ + Sulfite + Oxidized thioredoxin in the cytosol. Cysteine synthase  Thiosulfate (EC 2.5.1.47, 2.5.1.49, 4.2.99.8), no gene assigned.
- L-Cysteine + H2O → Hydrogen sulfide + Ammonium + Pyruvate in the cytosol. Cysteine Desulfhydrase (EC 4.4.1.8), encoded by NZ_CP030105_1_2887.
- O-Acetyl-L-serine + Hydrogen sulfide → Acetate + L-Cysteine + H+ in the cytosol. Cysteine synthase (EC 2.5.1.65), encoded by NZ_CP030105_1_2888.
- L-Cysteine → L-Alanine + Sulfur in the cytosol. Cysteine desulfurase, encoded by NZ_CP030105_1_1508.
- ATP + GTP + H2O + Sulfate → Adenosine 5'-phosphosulfate + GDP + Phosphate + Diphosphate in the cytosol. Sulfate adenyltransferase (EC 2.7.7.4), encoded by NZ_CP030105_1_1461 or NZ_CP030105_1_2222.
- Adenosine 5'-phosphosulfate + ATP → ADP + H+ + 3'-Phosphoadenylyl sulfate in the cytosol. Adenylyl-sulfate kinase (EC 2.7.1.25), encoded by NZ_CP030105_1_623 or NZ_CP030105_1_813.
- 3'-Phosphoadenylyl sulfate + Reduced thioredoxin → 2 H+ + Adenosine 3',5'-bisphosphate + Sulfite + Oxidized thioredoxin in the cytosol. Phosphoadenylyl-sulfate reductase (thioredoxin) (EC 1.8.4.8), encoded by NZ_CP030105_1_1593.
- H2O + Adenosine 3',5'-bisphosphate → AMP + Phosphate in the cytosol. 3',5'-bisphosphate nucleotidase (EC 3.1.3.7), no gene assigned.
- Acetyl-CoA + L-Serine ⇌ O-Acetyl-L-serine + CoA in the cytosol. Serine O-acetyltransferase (EC 2.3.1.30), encoded by NZ_CP030105_1_2886.
- O-Acetyl-L-serine + Thiosulfate → Acetate + S-Sulfo-L-cysteine in the cytosol. O-acetyl-L-serine sulfhydrylase (EC 2.5.1.47), encoded by NZ_CP030105_1_1818 or NZ_CP030105_1_94.
- 2 Reduced glutathione + S-Sulfo-L-cysteine → L-Cysteine + Oxidized glutathione + H+ + Sulfite in the cytosol. S-sulfo-L-cysteine sulfite lyase, no gene assigned.